One subsystem of KB1 (AGStecher/OMM12-Resource), a genome-scale metabolic model of Enterococcus faecalis: 21 reactions and 5 genes.

- ATP + Acetate <-> ADP + Acetylphosphate in the cytosol. ATP:acetate phosphotransferase (EC 2.7.2.1), encoded by QQR12497_1. KEGG R00315; MetaNetX MNXR95269.
- Phosphate + Acetyl-CoA <-> CoA + Acetylphosphate in the cytosol. acetyl-CoA:phosphate acetyltransferase (EC 2.3.1.8), encoded by QQR11661_1. KEGG R00230; MetaNetX MNXR103319.
- NAD + Ethanol <-> H+ + NADH + Acetaldehyde in the cytosol. Ethanol:NAD+ oxidoreductase (EC 1.1.1.1), encoded by QQR11613_1. KEGG R00754; MetaNetX MNXR95725.
- NAD + CoA + Acetaldehyde <-> H+ + NADH + Acetyl-CoA in the cytosol. acetaldehyde:NAD+ oxidoreductase (CoA-acetylating) (EC 1.2.1.10), encoded by QQR11613_1. KEGG R00228; MetaNetX MNXR95210.
- NAD + Glycerol <-> H+ + NADH + D-Glyceraldehyde in the cytosol. Glycerol:NAD+ oxidoreductase (EC 1.1.1.1), encoded by QQR11613_1 or QQR13436_1 or QQR13508_1. KEGG R01036; MetaNetX MNXR95709.
- NAD + CoA + Butanal <-> H+ + NADH + Butyryl-CoA in the cytosol. butanal:NAD+ oxidoreductase (CoA-acylating) (EC 1.2.1.10), encoded by QQR11613_1. KEGG R01172; MetaNetX MNXR96320.
- NAD + Retinol <-> H+ + NADH + Retinal in the cytosol. Retinol:NAD+ oxidoreductase (EC 1.1.1.1), encoded by QQR11613_1. KEGG R02124; MetaNetX MNXR103439.
- H+ + NADH + Propanal <-> NAD + Optal in the cytosol. Propane-1,3-diol:NAD+ 1-oxidoreductase (EC 1.1.1.1), encoded by QQR11613_1. KEGG R02377; MetaNetX MNXR95727.
- NAD + 2-phenylethanol <-> H+ + NADH + alpha-Tolualdehyde in the cytosol. Phenylethylalcohol:NAD+ oxidoreductase (EC 1.1.1.1), encoded by QQR11613_1. KEGG R02611; MetaNetX MNXR95722.
- NAD + Tyrosol <-> H+ + NADH + 4-Hydroxyphenylacetaldehyde in the cytosol. 4-Hydroxyphenylethanol:NAD+ oxidoreductase (EC 1.1.1.1), encoded by QQR11613_1. KEGG R04304; MetaNetX MNXR108795.
- NAD + 5beta-Cholestane-3alpha,7alpha,26-triol <-> H+ + NADH + 3alpha,7alpha-Dihydroxy-5beta-cholestan-26-al in the cytosol. rxn03282 (EC 1.1.1.1), encoded by QQR11613_1. KEGG R04805; MetaNetX MNXR109129.
- NAD + 3,4-Dihydroxyphenylethyleneglycol <-> H+ + NADH + 3,4-Dihydroxymandelaldehyde in the cytosol. 3,4-Dihydroxyphenylethyleneglycol:NAD+ oxidoreductase (EC 1.1.1.1), encoded by QQR11613_1. KEGG R04880; MetaNetX MNXR94833.
- NAD + Isoamyl alcohol <-> H+ + NADH + 3-Methylbutanal in the cytosol. 3-Methylbutanol:NAD(P) oxidoreductase (EC 1.1.1.1), encoded by QQR11613_1. MetaNetX MNXR95720.
- NAD + 1-Naphthalenemethanol <-> H+ + NADH + 1-Naphthaldehyde in the cytosol. 1-hydroxymethylnaphthalene:NAD+ oxidoreductase (EC 1.1.1.1), encoded by QQR11613_1. KEGG R06917; MetaNetX MNXR110642.
- NAD + (2-Naphthyl)methanol <-> H+ + NADH + 2-Naphthaldehyde in the cytosol. (2-naphthyl)methanol:NAD+ oxidoreductase (EC 1.1.1.1), encoded by QQR11613_1. KEGG R06927; MetaNetX MNXR110652.
- H+ + NADH + Chloral hydrate -> H2O + NAD + Trichloroethanol in the cytosol. Trichloroethanol:NAD+ oxidoreductase (EC 1.1.1.1), encoded by QQR11613_1. KEGG R07105; MetaNetX MNXR110813.
- H+ + NADH + Aldophosphamide <-> NAD + Alcophosphamide in the cytosol. alcophosphamide:NAD+ oxidoreductase (EC 1.1.1.1), encoded by QQR11613_1. KEGG R08281; MetaNetX MNXR111836.
- NAD + 2-Phenyl-1,3-propanediol monocarbamate <-> H+ + NADH + 3-Carbamoyl-2-phenylpropionaldehyde in the cytosol. 2-phenyl-1,3-propanediol monocarbamate:NAD+ oxidoreductase (EC 1.1.1.1), encoded by QQR11613_1. KEGG R08306; MetaNetX MNXR111858.
- NAD + 4-Hydroxy-5-phenyltetrahydro-1,3-oxazin-2-one <-> H+ + NADH + 5-Phenyl-1,3-oxazinane-2,4-dione in the cytosol. 4-hydroxy-5-phenyltetrahydro-1,3-oxazin-2-one:NAD+ oxidoreductase (EC 1.1.1.1), encoded by QQR11613_1. KEGG R08310; MetaNetX MNXR111862.
- NAD + trans-3-Chloro-2-propene-1-ol <-> H+ + NADH + 3-Chloroallyl aldehyde in the cytosol. trans-3-Chloro-2-propene-1-ol:NAD+ oxidoreductase (EC 1.1.1.1), encoded by QQR11613_1. KEGG R05233; MetaNetX MNXR109409.
- NAD + cis-3-Chloro-2-propene-1-ol <-> H+ + NADH + cis-3-Chloroallyl aldehyde in the cytosol. cis-3-Chloro-2-propene-1-ol:NAD+ oxidoreductase (EC 1.1.1.1), encoded by QQR11613_1. KEGG R05234; MetaNetX MNXR109410.

Genes: QQR11613_1, QQR11661_1, QQR12497_1, QQR13436_1, QQR13508_1

Subsystem: acetylene degradation